One subsystem of Lactobacillus curvatus strain RI-406 (Tjmoutinho/Lactobacillus), a genome-scale metabolic model of Latilactobacillus curvatus: 4 reactions and 4 genes.
The model file names no subsystems; reactions are grouped by the subsystem or pathway that their identifiers have in BiGG, VMH, KEGG or MetaCyc, so a group may be only a fragment of its pathway.

reaction | equation | compartment | EC | gene rule | PMID
L-cysteinylglycine dipeptidase | H2O + Cys-Gly ⇌ Glycine + L-Cysteine | cytosol | 3.4.11.1, 3.4.11.2, 3.4.11.23 | 28038__SBML_DOT SBML_DOT__peg_._1699 | -
gamma-L-Glutamyl-L-cysteine:glycine ligase (ADP-forming) | ATP + Glycine + gamma-Glutamylcysteine → ADP + Phosphate + GSH + H+ | cytosol | 6.3.2.3 | 28038__SBML_DOT SBML_DOT__peg_._1377 | -
Thiosulfate:thiol sulfurtransferase | 2 GSH + H2S2O3 ⇌ H+ + Sulfite + Oxidized glutathione + H2S | cytosol | 2.8.1.3 | 28038__SBML_DOT SBML_DOT__peg_._580 | -
L-Glutamate:L-cysteine gamma-ligase (ADP-forming) | ATP + L-Glutamate + L-Cysteine → ADP + Phosphate + H+ + gamma-Glutamylcysteine | cytosol | 6.3.2.2 | 28038__SBML_DOT SBML_DOT__peg_._1377 | -

Subsystem: Glutathione metabolism